One subsystem of iDK1463 (sys-bio/antimony), a genome-scale metabolic model of an organism or community that the file does not name: 12 reactions and 14 genes.
The model file names no subsystems; reactions are grouped by the subsystem or pathway that their identifiers have in BiGG, VMH, KEGG or MetaCyc, so a group may be only a fragment of its pathway.

1. Glucose 6-phosphate dehydrogenase, EC 1.1.1.363, 1.1.1.49
   D-Glucose 6-phosphate + NADP+ <-> 6-phospho-D-glucono-1,5-lactone + H+ + NADPH  (cytosol)
   Genes: zwf

2. 6-phosphogluconolactonase, EC 3.1.1.31
   6-phospho-D-glucono-1,5-lactone + H2O -> 6-Phospho-D-gluconate + H+  (cytosol)
   Genes: pgl

3. 6-phosphogluconate dehydratase, EC 4.2.1.12
   6-Phospho-D-gluconate -> 2-Dehydro-3-deoxy-D-gluconate 6-phosphate + H2O  (cytosol)
   Genes: edd

4. 2-dehydro-3-deoxy-phosphogluconate aldolase, EC 4.1.2.14, 4.1.2.55
   2-Dehydro-3-deoxy-D-gluconate 6-phosphate -> Glyceraldehyde 3-phosphate + Pyruvate  (cytosol)
   Genes: eda

5. Transaldolase, EC 2.2.1.2
   Glyceraldehyde 3-phosphate + Sedoheptulose 7-phosphate <-> D-Erythrose 4-phosphate + D-Fructose 6-phosphate  (cytosol)
   Genes: talB or talA

6. Sedoheptulose 1,7-bisphosphate D-glyceraldehyde-3-phosphate-lyase, EC 4.1.2.13
   Sedoheptulose 1,7-bisphosphate <-> Dihydroxyacetone phosphate + D-Erythrose 4-phosphate  (cytosol)
   Genes: fbaA

7. Transketolase, EC 2.2.1.1
   D-Erythrose 4-phosphate + D-Xylulose 5-phosphate <-> D-Fructose 6-phosphate + Glyceraldehyde 3-phosphate  (cytosol)
   Genes: tktA or tktB

8. Transketolase, EC 2.2.1.1
   Alpha-D-Ribose 5-phosphate + D-Xylulose 5-phosphate <-> Glyceraldehyde 3-phosphate + Sedoheptulose 7-phosphate  (cytosol)
   Genes: tktA or tktB

9. Phosphofructokinase (s7p), EC 2.7.1.11
   Sedoheptulose 7-phosphate + ATP -> Sedoheptulose 1,7-bisphosphate + ADP + H+  (cytosol)
   Genes: pfkA

10. Phosphogluconate dehydrogenase, EC 1.1.1.44, 1.1.1.351
   6-Phospho-D-gluconate + NADP+ -> CO2 + NADPH + D-Ribulose 5-phosphate  (cytosol)
   Genes: gnd

11. Ribulose 5-phosphate 3-epimerase, EC 5.1.3.1
   D-Ribulose 5-phosphate <-> D-Xylulose 5-phosphate  (cytosol)
   Genes: rpe

12. Ribose-5-phosphate isomerase, EC 5.3.1.6
   Alpha-D-Ribose 5-phosphate <-> D-Ribulose 5-phosphate  (cytosol)
   Genes: rpiA or rpiB

Genes: pfkA, eda, pgl, rpe, talB, talA, tktA, tktB, edd, gnd, zwf, fbaA, rpiA, rpiB

Subsystem: Pentose phosphate pathway